Histidine metabolism in an organism or community that the file does not name
Subsystem of Model Exported from COBRA Toolbox (emilpaulitz/PCM), a genome-scale metabolic model of an organism or community that the file does not name. It holds 17 reactions and 10 genes.

1. S-adenosyl-L-methionine:L-histidine N-methyltransferase
   L-Histidine + S-Adenosylmethionine → H+, proton + N(pi)-Methyl-L-histidine + Adenosylhomocysteine  (chloroplast)
   Genes: ATTsu_0_1G57950
   Note: Imported from aragem model, gpr from Uniprot

2. 1-(5-phospho-D-ribosyl)-ATP:diphosphate phospho-alpha-D-ribosyl-transferase (reversible), EC 2.4.2.17
   Adenosine 5-triphosphate + 6 H+, proton + 5-Phosphoribosyl 1-pyrophosphate → Diphosphate, Pyrophosphate + 1-(5-Phospho-D-ribosyl)-ATP  (chloroplast)
   Genes: ATTsu_0_1G18630

3. 1-(5-phospho-D-ribosyl)-ATP:diphosphate phospho-alpha-D-ribosyl-transferase, EC 2.4.2.17
   Diphosphate, Pyrophosphate + 1-(5-Phospho-D-ribosyl)-ATP → Adenosine 5-triphosphate + 6 H+, proton + 5-Phosphoribosyl 1-pyrophosphate  (chloroplast)
   Genes: ATTsu_0_1G18630

4. 1-(5-phospho-D-ribosyl)-ATP:diphosphate phospho-alpha-D-ribosyl-transferase (reversible), EC 2.4.2.17
   Adenosine 5-triphosphate + 6 H+, proton + 5-Phosphoribosyl 1-pyrophosphate → Diphosphate, Pyrophosphate + 1-(5-Phospho-D-ribosyl)-ATP  (chloroplast)
   Genes: ATTsu_0_1G52460

5. 1-(5-phospho-D-ribosyl)-ATP:diphosphate phospho-alpha-D-ribosyl-transferase, EC 2.4.2.17
   Diphosphate, Pyrophosphate + 1-(5-Phospho-D-ribosyl)-ATP → Adenosine 5-triphosphate + 6 H+, proton + 5-Phosphoribosyl 1-pyrophosphate  (chloroplast)
   Genes: ATTsu_0_1G52460

6. 5-Amino-2-oxopentanoate:2-oxoglutarate aminotransferase, EC 2.6.1.9
   alpha-Ketoglutarate, 2-Oxoglutarate + H+, proton + L-Histidinol phosphate → Glutamate + 3-(Imidazol-4-yl)-2-oxopropyl phosphate  (chloroplast)
   Genes: ATTsu_0_1G64480

7. 5-Amino-2-oxopentanoate:2-oxoglutarate aminotransferase (reversible), EC 2.6.1.9
   Glutamate + 3-(Imidazol-4-yl)-2-oxopropyl phosphate → alpha-Ketoglutarate, 2-Oxoglutarate + H+, proton + L-Histidinol phosphate  (chloroplast)
   Genes: ATTsu_0_1G64480

8. L-histidinol-phosphate phosphohydrolase, EC 3.1.3.15
   H2O, water + L-Histidinol phosphate → Orthophosphate + 2 H+, proton + L-histidinol  (chloroplast)

9. Phosphoribosyl-ATP pyrophosphohydrolase, EC 3.6.1.31
   H2O, water + 1-(5-Phospho-D-ribosyl)-ATP → Diphosphate, Pyrophosphate + 3 H+, proton + Phosphoribosyl-AMP  (chloroplast)
   Genes: ATTsu_0_1G38530

10. 1-(5-phospho-D-ribosyl)-AMP 1,6-hydrolase, EC 3.5.4.19
   H2O, water + Phosphoribosyl-AMP → 5-(5-Phospho-D-ribosylaminoformimino)-1-(5-phosphoribosyl)-imidazole-4-carboxamide  (chloroplast)
   Genes: ATTsu_0_1G38530

11. N-(5'-phospho-D-ribosylformimino)-5-amino-1- (5''-phospho-D-ribosyl)-4-imidazolecarboxamide ketol-isomerase;, EC 5.3.1.16
   5-(5-Phospho-D-ribosylaminoformimino)-1-(5-phosphoribosyl)-imidazole-4-carboxamide → N-(5'-Phospho-D-1'-ribulosylformimino)-5-amino-1-(5''-phospho-D-ribosyl)-4-imidazolecarboxamide  (chloroplast)

12. 5-[(5-phospho-1-deoxy-D-ribulos-1-ylamino)methylideneamino]-1-(5-phospho-beta-D-ribosyl)imidazole-4-carboxamide D-erythro-1-(imidazol-4-yl)glycerol 3-phosphate-lyase (L-glutamine-hydrolysing; 5-amino-1-(5-phospho-beta-D-ribosyl)imidazole-4-carboxamide-forming), EC 4.3.2.10
   Glutamine + N-(5'-Phospho-D-1'-ribulosylformimino)-5-amino-1-(5''-phospho-D-ribosyl)-4-imidazolecarboxamide → Glutamate + 3 H+, proton + D-erythro-1-(Imidazol-4-yl)glycerol 3-phosphate + 5-amino-1-(5-phospho-D-ribosyl)imidazole-4-carboxamide  (chloroplast)
   Genes: ATTsu_0_4G34070

13. D-erythro-1-(Imidazol-4-yl)glycerol 3-phosphate hydro-lyase, EC 4.2.1.19
   D-erythro-1-(Imidazol-4-yl)glycerol 3-phosphate → H2O, water + 3-(Imidazol-4-yl)-2-oxopropyl phosphate  (chloroplast)
   Genes: ATTsu_0_3G31700

14. D-erythro-1-(Imidazol-4-yl)glycerol 3-phosphate hydro-lyase, EC 4.2.1.19
   D-erythro-1-(Imidazol-4-yl)glycerol 3-phosphate → H2O, water + 3-(Imidazol-4-yl)-2-oxopropyl phosphate  (chloroplast)
   Genes: ATTsu_0_4G22260

15. S-adenosyl-L-methionine:L-histidine N-methyltransferase
   L-Histidine + S-Adenosylmethionine → H+, proton + N(pi)-Methyl-L-histidine + Adenosylhomocysteine  (chloroplast)
   Genes: ATTsu_0_3G58500
   Note: Imported from aragem model, gpr from Uniprot

16. S-adenosyl-L-methionine:L-histidine N-methyltransferase
   L-Histidine + S-Adenosylmethionine → H+, proton + N(pi)-Methyl-L-histidine + Adenosylhomocysteine  (chloroplast)
   Genes: ATTsu_0_5G28600
   Note: Imported from aragem model, gpr from Uniprot

17. L-histidine carboxy-lyase (histamine-forming)
   L-Histidine → Histamine + CO2, carbon dioxide  (chloroplast)
   Note: Evidence and GPR from Uniprot or BRENDA